Biosynthesis of secondary metabolites - Sinorhizobium meliloti SM11 (part 1 of 3)
KEGG pathway smx01110
Organism: Sinorhizobium meliloti SM11 (Prokaryotes > Bacteria > Alphaproteobacteria > Sinorhizobium)
Derived from the reference map by orthology, which does not show that the pathway is active here.
Class: Pathway map

[Valine/isoleucine biosynthesis, pyruvate => valine / 2-oxobutanoate => isoleucine (module M00019, complete in this genome)]
1. Pyruvate <=> (S)-2-Acetolactate. (S)-2-Acetolactate + CO2 <=> 2 Pyruvate (R00226, EC 2.2.1.6). Catalysed by acetolactate synthase I/II/III large subunit: ilvB1 (SM11_chr0193), ilvG (SM11_chr1112), ilvI (SM11_chr1205), SM11_pC0439; acetolactate synthase I/III small subunit: ilvH (SM11_chr1206).
2. (S)-2-Acetolactate <=> 3-Hydroxy-3-methyl-2-oxobutanoic acid (R05071, EC 1.1.1.86). Catalysed by ketol-acid reductoisomerase: ilvC (SM11_chr1254).
3. 3-Hydroxy-3-methyl-2-oxobutanoic acid <=> (R)-2,3-Dihydroxy-3-methylbutanoate. (R)-2,3-Dihydroxy-3-methylbutanoate + NADP+ <=> 3-Hydroxy-3-methyl-2-oxobutanoic acid + NADPH + H+ (R04440, EC 1.1.1.86). Catalysed by ketol-acid reductoisomerase: ilvC.
* Alternative to steps 2-3: (S)-2-Acetolactate => (R)-2,3-Dihydroxy-3-methylbutanoate. (R)-2,3-Dihydroxy-3-methylbutanoate + NADP+ <=> (S)-2-Acetolactate + NADPH + H+ (R04439, EC 1.1.1.86). Catalysed by ketol-acid reductoisomerase: ilvC.
4. (R)-2,3-Dihydroxy-3-methylbutanoate <=> 3-Methyl-2-oxobutanoic acid. (R)-2,3-Dihydroxy-3-methylbutanoate <=> 3-Methyl-2-oxobutanoic acid + H2O (R04441, EC 4.2.1.9). Catalysed by dihydroxy-acid dehydratase: ilvD2 (SM11_chr2994).
5. 3-Methyl-2-oxobutanoic acid <=> L-Valine. L-Valine + 2-Oxoglutarate <=> 3-Methyl-2-oxobutanoic acid + L-Glutamate (R01214, EC 2.6.1.42). Catalysed by branched-chain amino acid aminotransferase: ilvE2 (SM11_chr0630), ilvE1 (SM11_chr3695).
6. New starting compound: 2-Oxobutanoate <=> (S)-2-Aceto-2-hydroxybutanoate. Pyruvate + 2-Oxobutanoate <=> (S)-2-Aceto-2-hydroxybutanoate + CO2 (R08648, EC 2.2.1.6). Catalysed by acetolactate synthase I/II/III large subunit: ilvB1, ilvG, ilvI, SM11_pC0439; acetolactate synthase I/III small subunit: ilvH.
7. (S)-2-Aceto-2-hydroxybutanoate <=> (R)-3-Hydroxy-3-methyl-2-oxopentanoate (R05069, EC 1.1.1.86). Catalysed by ketol-acid reductoisomerase: ilvC.
8. (R)-3-Hydroxy-3-methyl-2-oxopentanoate <=> (R)-2,3-Dihydroxy-3-methylpentanoate. (R)-2,3-Dihydroxy-3-methylpentanoate + NADP+ <=> (R)-3-Hydroxy-3-methyl-2-oxopentanoate + NADPH + H+ (R05068, EC 1.1.1.86). Catalysed by ketol-acid reductoisomerase: ilvC.
9. (R)-2,3-Dihydroxy-3-methylpentanoate <=> (S)-3-Methyl-2-oxopentanoic acid. (R)-2,3-Dihydroxy-3-methylpentanoate <=> (S)-3-Methyl-2-oxopentanoic acid + H2O (R05070, EC 4.2.1.9). Catalysed by dihydroxy-acid dehydratase: ilvD2.
10. (S)-3-Methyl-2-oxopentanoic acid <=> L-Isoleucine. L-Isoleucine + 2-Oxoglutarate <=> (S)-3-Methyl-2-oxopentanoic acid + L-Glutamate (R02199, EC 2.6.1.42). Catalysed by branched-chain amino acid aminotransferase: ilvE2, ilvE1.

[Histidine biosynthesis, PRPP => histidine (module M00026, complete in this genome)]
1. 5-Phospho-alpha-D-ribose 1-diphosphate <=> 1-(5-Phospho-D-ribosyl)-ATP. 1-(5-Phospho-D-ribosyl)-ATP + Diphosphate <=> ATP + 5-Phospho-alpha-D-ribose 1-diphosphate (R01071, EC 2.4.2.17). Catalysed by ATP phosphoribosyltransferase: hisG (SM11_chr0443); ATP phosphoribosyltransferase regulatory subunit: hisZ (SM11_chr0442).
2. 1-(5-Phospho-D-ribosyl)-ATP <=> Phosphoribosyl-AMP. 1-(5-Phospho-D-ribosyl)-ATP + H2O <=> Phosphoribosyl-AMP + Diphosphate (R04035, EC 3.6.1.31). Catalysed by phosphoribosyl-ATP pyrophosphohydrolase: hisE (SM11_chr3515).
3. Phosphoribosyl-AMP <=> 5-(5-Phospho-D-ribosylaminoformimino)-1-(5-phosphoribosyl)-imidazole-4-carboxamide. Phosphoribosyl-AMP + H2O <=> 5-(5-Phospho-D-ribosylaminoformimino)-1-(5-phosphoribosyl)-imidazole-4-carboxamide (R04037, EC 3.5.4.19). Catalysed by phosphoribosyl-AMP cyclohydrolase: hisI (SM11_chr2149).
4. 5-(5-Phospho-D-ribosylaminoformimino)-1-(5-phosphoribosyl)-imidazole-4-carboxamide <=> N-(5'-Phospho-D-1'-ribulosylformimino)-5-amino-1-(5''-phospho-D-ribosyl)-4-imidazolecarboxamide (R04640, EC 5.3.1.16). Catalysed by phosphoribosylformimino-5-aminoimidazole carboxamide ribotide isomerase: hisA (SM11_chr3517).
5. N-(5'-Phospho-D-1'-ribulosylformimino)-5-amino-1-(5''-phospho-D-ribosyl)-4-imidazolecarboxamide <=> D-erythro-1-(Imidazol-4-yl)glycerol 3-phosphate. N-(5'-Phospho-D-1'-ribulosylformimino)-5-amino-1-(5''-phospho-D-ribosyl)-4-imidazolecarboxamide + L-Glutamine <=> D-erythro-1-(Imidazol-4-yl)glycerol 3-phosphate + 1-(5'-Phosphoribosyl)-5-amino-4-imidazolecarboxamide + L-Glutamate (R04558, EC 4.3.2.10). Catalysed by imidazole glycerol-phosphate synthase subunit HisF: hisF (SM11_chr3516); imidazole glycerol-phosphate synthase subunit HisH: hisH (SM11_chr3518).
6. D-erythro-1-(Imidazol-4-yl)glycerol 3-phosphate <=> 3-(Imidazol-4-yl)-2-oxopropyl phosphate. D-erythro-1-(Imidazol-4-yl)glycerol 3-phosphate <=> 3-(Imidazol-4-yl)-2-oxopropyl phosphate + H2O (R03457, EC 4.2.1.19). Catalysed by imidazoleglycerol-phosphate dehydratase: hisB (SM11_chr3520).
7. 3-(Imidazol-4-yl)-2-oxopropyl phosphate <=> L-Histidinol phosphate. L-Histidinol phosphate + 2-Oxoglutarate <=> 3-(Imidazol-4-yl)-2-oxopropyl phosphate + L-Glutamate (R03243, EC 2.6.1.9). Catalysed by histidinol-phosphate aminotransferase: hisC4 (SM11_chr0713), hisC1 (SM11_chr2824), hisC2 (SM11_chr3396), hisC3 (SM11_pC1575).
8. L-Histidinol phosphate <=> L-Histidinol. L-Histidinol phosphate + H2O <=> L-Histidinol + Orthophosphate (R03013, EC 3.1.3.15). Catalysed by histidinol-phosphatase: SM11_chr2989, SM11_pC1545.
9. L-Histidinol <=> L-Histidinal. L-Histidinol + NAD+ <=> L-Histidinal + NADH + H+ (R03012, EC 1.1.1.23). Catalysed by histidinol dehydrogenase: hisD (SM11_chr0220), hisD2 (SM11_pC1570).
10. L-Histidinal <=> L-Histidine. L-Histidinal + H2O + NAD+ <=> L-Histidine + NADH + H+ (R01163, EC 1.1.1.23). Catalysed by histidinol dehydrogenase: hisD, hisD2.

[Shikimate pathway, phosphoenolpyruvate + erythrose-4P => chorismate (module M00022, complete in this genome)]
1. Phosphoenolpyruvate + D-Erythrose 4-phosphate <=> 2-Dehydro-3-deoxy-D-arabino-heptonate 7-phosphate. Phosphoenolpyruvate + D-Erythrose 4-phosphate + H2O <=> 2-Dehydro-3-deoxy-D-arabino-heptonate 7-phosphate + Orthophosphate (R01826, EC 2.5.1.54). Catalysed by 3-deoxy-7-phosphoheptulonate synthase: aroF (SM11_chr1546).
2. 2-Dehydro-3-deoxy-D-arabino-heptonate 7-phosphate <=> 3-Dehydroquinate. 2-Dehydro-3-deoxy-D-arabino-heptonate 7-phosphate <=> 3-Dehydroquinate + Orthophosphate (R03083, EC 4.2.3.4). Catalysed by 3-dehydroquinate synthase: aroB (SM11_chr2838).
3. 3-Dehydroquinate <=> 3-Dehydroshikimate. 3-Dehydroquinate <=> 3-Dehydroshikimate + H2O (R03084, EC 4.2.1.10). Catalysed by 3-dehydroquinate dehydratase II: aroQ (SM11_chr2253).
4. 3-Dehydroshikimate <=> Shikimate. Shikimate + NADP+ <=> 3-Dehydroshikimate + NADPH + H+ (R02413, EC 1.1.1.25). Catalysed by shikimate dehydrogenase: aroE1 (SM11_chr3468).
5. Shikimate <=> Shikimate 3-phosphate. ATP + Shikimate <=> ADP + Shikimate 3-phosphate (R02412, EC 2.7.1.71). Catalysed by shikimate kinase: aroK (SM11_chr2839).
6. Shikimate 3-phosphate <=> 5-O-(1-Carboxyvinyl)-3-phosphoshikimate. Phosphoenolpyruvate + Shikimate 3-phosphate <=> Orthophosphate + 5-O-(1-Carboxyvinyl)-3-phosphoshikimate (R03460, EC 2.5.1.19). Catalysed by 3-phosphoshikimate 1-carboxyvinyltransferase: aroA (SM11_chr3729).
7. 5-O-(1-Carboxyvinyl)-3-phosphoshikimate <=> Chorismate. 5-O-(1-Carboxyvinyl)-3-phosphoshikimate <=> Chorismate + Orthophosphate (R01714, EC 4.2.3.5). Catalysed by chorismate synthase: aroC (SM11_chr0556).

[Tryptophan biosynthesis, chorismate => tryptophan (module M00023, complete in this genome)]
1. Chorismate <=> Anthranilate. Chorismate + Ammonia <=> Anthranilate + Pyruvate + H2O (R00985, EC 4.1.3.27). Catalysed by anthranilate synthase: trpE (SM11_chr0794). Alternatively: Chorismate + L-Glutamine <=> Anthranilate + Pyruvate + L-Glutamate (R00986, EC 4.1.3.27). Catalysed by anthranilate synthase: trpE.
2. Anthranilate <=> N-(5-Phospho-D-ribosyl)anthranilate. N-(5-Phospho-D-ribosyl)anthranilate + Diphosphate <=> Anthranilate + 5-Phospho-alpha-D-ribose 1-diphosphate (R01073, EC 2.4.2.18). Catalysed by anthranilate phosphoribosyltransferase: trpD (SM11_chr1748).
3. N-(5-Phospho-D-ribosyl)anthranilate <=> 1-(2-Carboxyphenylamino)-1-deoxy-D-ribulose 5-phosphate (R03509, EC 5.3.1.24). Catalysed by phosphoribosylanthranilate isomerase: trpF (SM11_chr3491).
4. 1-(2-Carboxyphenylamino)-1-deoxy-D-ribulose 5-phosphate <=> Indoleglycerol phosphate. 1-(2-Carboxyphenylamino)-1-deoxy-D-ribulose 5-phosphate <=> Indoleglycerol phosphate + CO2 + H2O (R03508, EC 4.1.1.48). Catalysed by indole-3-glycerol phosphate synthase: trpC (SM11_chr1747).
5. Indoleglycerol phosphate <=> L-Tryptophan. L-Serine + Indoleglycerol phosphate <=> L-Tryptophan + D-Glyceraldehyde 3-phosphate + H2O (R02722, EC 4.2.1.20). Catalysed by tryptophan synthase alpha chain: trpA (SM11_chr3493); tryptophan synthase beta chain: trpB (SM11_chr3492).

[Glyoxylate cycle (module M00012, complete in this genome)]
1. Acetyl-CoA + Oxaloacetate <=> Citrate. Citrate + CoA <=> Acetyl-CoA + H2O + Oxaloacetate (R00351, EC 2.3.3.1). Catalysed by citrate synthase: gltA (SM11_chr2058).
2. Citrate <=> cis-Aconitate. Citrate <=> cis-Aconitate + H2O (R01325, EC 4.2.1.3). Catalysed by aconitate hydratase A / 2-methylisocitrate dehydratase: acnA (SM11_chr3357).
3. cis-Aconitate <=> Isocitrate. Isocitrate <=> cis-Aconitate + H2O (R01900, EC 4.2.1.3). Catalysed by aconitate hydratase A / 2-methylisocitrate dehydratase: acnA.
4. Isocitrate <=> Glyoxylate. Isocitrate <=> Succinate + Glyoxylate (R00479, EC 4.1.3.1). Catalysed by isocitrate/methylisocitrate lyase: aceA (SM11_chr0359).
5. Acetyl-CoA + Glyoxylate <=> (S)-Malate. (S)-Malate + CoA <=> Acetyl-CoA + H2O + Glyoxylate (R00472, EC 2.3.3.9). Catalysed by malate synthase: glcB (SM11_chr3527).
6. (S)-Malate <=> Oxaloacetate. (S)-Malate + NAD+ <=> Oxaloacetate + NADH + H+ (R00342, EC 1.1.1.37). Catalysed by malate dehydrogenase: mdh (SM11_chr3235).

[Threonine biosynthesis, aspartate => homoserine => threonine (module M00018, complete in this genome)]
1. L-Aspartate <=> 4-Phospho-L-aspartate. ATP + L-Aspartate <=> ADP + 4-Phospho-L-aspartate (R00480, EC 2.7.2.4). Catalysed by aspartate kinase: lysC (SM11_chr2773), SM11_pC1241.
2. 4-Phospho-L-aspartate <=> L-Aspartate 4-semialdehyde. L-Aspartate 4-semialdehyde + Orthophosphate + NADP+ <=> 4-Phospho-L-aspartate + NADPH + H+ (R02291, EC 1.2.1.11). Catalysed by aspartate-semialdehyde dehydrogenase: asd (SM11_chr3439), asd (SM11_pC1242).
3. L-Aspartate 4-semialdehyde <=> L-Homoserine. L-Homoserine + NAD+ <=> L-Aspartate 4-semialdehyde + NADH + H+ (R01773, EC 1.1.1.3). Catalysed by homoserine dehydrogenase: hom (SM11_chr1677). Alternatively: L-Homoserine + NADP+ <=> L-Aspartate 4-semialdehyde + NADPH + H+ (R01775, EC 1.1.1.3). Catalysed by homoserine dehydrogenase: hom.
4. L-Homoserine <=> O-Phospho-L-homoserine. ATP + L-Homoserine <=> ADP + O-Phospho-L-homoserine (R01771, EC 2.7.1.39). Catalysed by homoserine kinase type II: thrB (SM11_chr0569).
5. O-Phospho-L-homoserine <=> L-Threonine. O-Phospho-L-homoserine + H2O <=> L-Threonine + Orthophosphate (R01466, EC 4.2.3.1). Catalysed by threonine synthase: thrC1 (SM11_chr0577).

[Trehalose biosynthesis, D-glucose-1P => trehalose (module M00565, complete in this genome)]
1. D-Glucose 1-phosphate <=> ADP-glucose. ATP + D-Glucose 1-phosphate <=> Diphosphate + ADP-glucose (R00948, EC 2.7.7.27). Catalysed by glucose-1-phosphate adenylyltransferase: glgC (SM11_chr3012).
2. ADP-glucose <=> Amylose. ADP-glucose + Amylose <=> ADP + Amylose (R02421, EC 2.4.1.21). Catalysed by starch synthase: glgA1 (SM11_chr3013), glgA2 (SM11_pD0209).
3. Amylose <=> Starch (R02110, EC 2.4.1.18). Catalysed by 1,4-alpha-glucan branching enzyme: glgB1 (SM11_chr3011).
4. Starch <=> Maltodextrin. Starch + n H2O <=> (n+1) Maltodextrin (R11261, EC 3.2.1.68). Catalysed by isoamylase: glgX2 (SM11_pD0344).
5. Maltodextrin <=> 1-alpha-D-[(1->4)-alpha-D-Glucosyl](n-1)-alpha-D-glucopyranoside (R01824, EC 5.4.99.15). Catalysed by (1->4)-alpha-D-glucan 1-alpha-D-glucosylmutase: SM11_pD0138.
6. 1-alpha-D-[(1->4)-alpha-D-Glucosyl](n-1)-alpha-D-glucopyranoside <=> alpha,alpha-Trehalose. 1-alpha-D-[(1->4)-alpha-D-Glucosyl](n-1)-alpha-D-glucopyranoside + H2O <=> alpha,alpha-Trehalose + Maltodextrin (R11256, EC 3.2.1.141). Catalysed by maltooligosyltrehalose trehalohydrolase: glgB2 (SM11_pD0343).

[Leucine biosynthesis, 2-oxoisovalerate => 2-oxoisocaproate (module M00432, complete in this genome)]
1. 3-Methyl-2-oxobutanoic acid + Acetyl-CoA <=> alpha-Isopropylmalate. alpha-Isopropylmalate + CoA <=> Acetyl-CoA + 3-Methyl-2-oxobutanoic acid + H2O (R01213, EC 2.3.3.13). Catalysed by 2-isopropylmalate synthase: leuA2 (SM11_chr0781), leuA1 (SM11_chr0800).
2. alpha-Isopropylmalate <=> (2R,3S)-3-Isopropylmalate. alpha-Isopropylmalate <=> 2-Isopropylmaleate + H2O (R03968, EC 4.2.1.33). Catalysed by 3-isopropylmalate/(R)-2-methylmalate dehydratase large subunit: leuC (SM11_chr3333); 3-isopropylmalate/(R)-2-methylmalate dehydratase small subunit: leuD (SM11_chr3303). Then: (2R,3S)-3-Isopropylmalate <=> 2-Isopropylmaleate + H2O (R04001, EC 4.2.1.33). Catalysed by 3-isopropylmalate/(R)-2-methylmalate dehydratase large subunit: leuC; 3-isopropylmalate/(R)-2-methylmalate dehydratase small subunit: leuD.
3. (2R,3S)-3-Isopropylmalate => 4-Methyl-2-oxopentanoate. (2R,3S)-3-Isopropylmalate + NAD+ <=> (2S)-2-Isopropyl-3-oxosuccinate + NADH + H+ (R04426, EC 1.1.1.85). Catalysed by 3-isopropylmalate dehydrogenase: leuB (SM11_chr3433). Then: 4-Methyl-2-oxopentanoate + CO2 <=> (2S)-2-Isopropyl-3-oxosuccinate (R01652). Non-enzymatic.

[dTDP-L-Rha biosynthesis, Glc-1P => dTDP-L-Rha (module M00793, complete in this genome)]
1. D-Glucose 1-phosphate <=> dTDP-glucose. dTTP + D-Glucose 1-phosphate <=> Diphosphate + dTDP-glucose (R02328, EC 2.7.7.24). Catalysed by glucose-1-phosphate thymidylyltransferase: expA7 (SM11_pD0697), rmlA2 (SM11_pD1003).
2. dTDP-glucose <=> dTDP-4-oxo-6-deoxy-D-glucose. dTDP-glucose <=> dTDP-4-oxo-6-deoxy-D-glucose + H2O (R06513, EC 4.2.1.46). Catalysed by dTDP-glucose 4,6-dehydratase: expA9 (SM11_pD0695), rmlB2 (SM11_pD1005).
3. dTDP-4-oxo-6-deoxy-D-glucose <=> dTDP-4-dehydro-beta-L-rhamnose (R06514, EC 5.1.3.13). Catalysed by dTDP-4-dehydrorhamnose 3,5-epimerase: rmlC1 (SM11_pD0357), expA8 (SM11_pD0696), rmlC2 (SM11_pD1004).
4. dTDP-4-dehydro-beta-L-rhamnose <=> dTDP-L-rhamnose. dTDP-L-rhamnose + NADP+ <=> dTDP-4-dehydro-beta-L-rhamnose + NADPH + H+ (R02777, EC 1.1.1.133). Catalysed by dTDP-4-dehydrorhamnose reductase: expA10 (SM11_pD0694), rmlD2 (SM11_pD1006).

[Phenylalanine biosynthesis, chorismate => phenylpyruvate => phenylalanine (module M00024, complete in this genome)]
1. Chorismate <=> Prephenate (R01715, EC 5.4.99.5). Catalysed by chorismate mutase: pheAa (SM11_chr3369).
2. Prephenate <=> Phenylpyruvate. Prephenate <=> Phenylpyruvate + H2O + CO2 (R01373, EC 4.2.1.51). Catalysed by prephenate dehydratase: pheA (SM11_chr3698).
3. Phenylpyruvate <=> L-Phenylalanine. L-Phenylalanine + 2-Oxoglutarate <=> Phenylpyruvate + L-Glutamate (R00694, EC 2.6.1.1, 2.6.1.57, 2.6.1.9). Catalysed by aspartate aminotransferase: aatA (SM11_chr0855), aatB (SM11_chr3414); histidinol-phosphate aminotransferase: hisC4, hisC1, hisC2, hisC3; aromatic-amino-acid transaminase: tatA (SM11_chr3783).

[Tyrosine biosynthesis, chorismate => arogenate => tyrosine (module M00040, complete in this genome)]
1. Chorismate <=> Prephenate. Reaction R01715 (pheAa), as in step 1 of module M00024.
2. Prephenate <=> L-Arogenate. Oxaloacetate + L-Arogenate <=> L-Aspartate + Prephenate (R01731, EC 2.6.1.57). Catalysed by aromatic-amino-acid transaminase: tatA.
3. L-Arogenate <=> L-Tyrosine. L-Arogenate + NAD+ <=> L-Tyrosine + CO2 + NADH + H+ (R00732, EC 1.3.1.43). Catalysed by cyclohexadieny/prephenate dehydrogenase: tyrC (SM11_chr2823).

[Cysteine biosynthesis, serine => cysteine (module M00021, complete in this genome)]
1. L-Serine <=> O-Acetyl-L-serine. L-Serine + Acetyl-CoA <=> O-Acetyl-L-serine + CoA (R00586, EC 2.3.1.30). Catalysed by serine O-acetyltransferase: cysE (SM11_chr2085).
2. O-Acetyl-L-serine + Hydrogen sulfide <=> L-Cysteine. O-Acetyl-L-serine + Hydrogen sulfide <=> L-Cysteine + Acetate (R00897, EC 2.5.1.47). Catalysed by cysteine synthase: cysK2 (SM11_chr1873), cysK1 (SM11_chr3817).

[Photorespiration (module M00532, partly present)]
1. D-Ribulose 1,5-bisphosphate <=> 2-Phosphoglycolate + 3-Phospho-D-glycerate. D-Ribulose 1,5-bisphosphate + Oxygen <=> 3-Phospho-D-glycerate + 2-Phosphoglycolate (R03140, EC 4.1.1.39). Catalysed by ribulose-bisphosphate carboxylase large chain: cbbL (SM11_pD1412); ribulose-bisphosphate carboxylase small chain: cbbS (SM11_pD1413).
2. 2-Phosphoglycolate <=> Glycolate. 2-Phosphoglycolate + H2O <=> Glycolate + Orthophosphate (R01334, EC 3.1.3.18). Catalysed by phosphoglycolate phosphatase: SM11_chr0466, gph1 (SM11_chr1542), gph2 (SM11_chr2184).
3. Glycolate + Oxygen <=> Glyoxylate + Hydrogen peroxide (R00475, EC 1.1.3.15). Catalysed by glycolate dehydrogenase FAD-linked subunit: glcD (SM11_chr0431); glycolate dehydrogenase FAD-binding subunit: glcE (SM11_chr0432); glycolate dehydrogenase iron-sulfur subunit: glcF (SM11_chr0433).
4. Hydrogen peroxide <=> Oxygen. 2 Hydrogen peroxide <=> Oxygen + 2 H2O (R00009, EC 1.11.1.6). Catalysed by catalase: katA (SM11_chr0418), katC (SM11_pD0040).
5. From the product of step 3: Glyoxylate + L-Glutamate <=> 2-Oxoglutarate + Glycine. Glycine + 2-Oxoglutarate <=> Glyoxylate + L-Glutamate (R00372, EC 2.6.1.44). Catalysed by alanine-glyoxylate transaminase / serine-glyoxylate transaminase / serine-pyruvate transaminase: SM11_pC0836.
* Alternative to step 5: Glyoxylate => Glycine. L-Alanine + Glyoxylate <=> Pyruvate + Glycine (R00369, EC 2.6.1.44). Catalysed by alanine-glyoxylate transaminase / serine-glyoxylate transaminase / serine-pyruvate transaminase: SM11_pC0836.
6. Glycine <=> L-Serine. 5,10-Methylenetetrahydrofolate + Glycine + H2O <=> Tetrahydrofolate + L-Serine (R00945, EC 2.1.2.1). Catalysed by glycine hydroxymethyltransferase: glyA (SM11_chr2456).
7. L-Serine + Glyoxylate <=> Hydroxypyruvate + Glycine (R00588, EC 2.6.1.45). Catalysed by alanine-glyoxylate transaminase / serine-glyoxylate transaminase / serine-pyruvate transaminase: SM11_pC0836.
8. Hydroxypyruvate <=> D-Glycerate. D-Glycerate + NAD+ <=> Hydroxypyruvate + NADH + H+ (R01388, EC 1.1.1.26, 1.1.1.81). Catalysed by glyoxylate reductase: gyaR (SM11_chr3646); glyoxylate/hydroxypyruvate reductase: SM11_chr3626, SM11_pC0621. Alternatively: D-Glycerate + NADP+ <=> Hydroxypyruvate + NADPH + H+ (R01392, EC 1.1.1.79, 1.1.1.81). Catalysed by glyoxylate/hydroxypyruvate reductase: SM11_chr3626, SM11_pC0621.
9. D-Glycerate <=> 3-Phospho-D-glycerate. Reaction R01514. No gene is listed for this step.
10. From the product of step 7: Glycine <=> Ammonia. Glycine + Tetrahydrofolate + NAD+ <=> 5,10-Methylenetetrahydrofolate + Ammonia + CO2 + NADH + H+ (R01221, EC 1.4.1.27). Catalysed by glycine cleavage system P protein (glycine dehydrogenase): gcvP (SM11_chr2019); dihydrolipoyl dehydrogenase: lpdA1 (SM11_chr2118), lpdA3 (SM11_chr3107), lpdA2 (SM11_chr3227); glycine cleavage system T protein (aminomethyltransferase): gcvT (SM11_chr2017), SM11_chr3570, SM11_chr3575; glycine cleavage system H protein: gcvH (SM11_chr2018).

[Riboflavin biosynthesis, plants and bacteria, GTP => riboflavin/FMN/FAD (module M00125, partly present)]
1. GTP <=> 2,5-Diamino-6-(5-phospho-D-ribosylamino)pyrimidin-4(3H)-one. GTP + 4 H2O <=> Formate + 2,5-Diamino-6-(5-phospho-D-ribosylamino)pyrimidin-4(3H)-one + 2 Orthophosphate (R00425, EC 3.5.4.25). Catalysed by 3,4-dihydroxy 2-butanone 4-phosphate synthase / GTP cyclohydrolase II: ribA (SM11_chr0557).
2. 2,5-Diamino-6-(5-phospho-D-ribosylamino)pyrimidin-4(3H)-one <=> 5-Amino-6-(5'-phosphoribosylamino)uracil. 2,5-Diamino-6-(5-phospho-D-ribosylamino)pyrimidin-4(3H)-one + H2O <=> 5-Amino-6-(5'-phosphoribosylamino)uracil + Ammonia (R03459, EC 3.5.4.26). Catalysed by diaminohydroxyphosphoribosylaminopyrimidine deaminase / 5-amino-6-(5-phosphoribosylamino)uracil reductase: ribD (SM11_chr2454).
3. 5-Amino-6-(5'-phosphoribosylamino)uracil <=> 5-Amino-6-(5'-phospho-D-ribitylamino)uracil. 5-Amino-6-(5'-phospho-D-ribitylamino)uracil + NADP+ <=> 5-Amino-6-(5'-phosphoribosylamino)uracil + NADPH + H+ (R03458, EC 1.1.1.193). Catalysed by diaminohydroxyphosphoribosylaminopyrimidine deaminase / 5-amino-6-(5-phosphoribosylamino)uracil reductase: ribD.
4. 5-Amino-6-(5'-phospho-D-ribitylamino)uracil <=> 5-Amino-6-(1-D-ribitylamino)uracil. Reaction R07280. No gene is listed for this step.
5. New starting compound: D-Ribulose 5-phosphate <=> L-3,4-Dihydroxybutan-2-one 4-phosphate. D-Ribulose 5-phosphate <=> L-3,4-Dihydroxybutan-2-one 4-phosphate + Formate (R07281, EC 4.1.99.12). Catalysed by 3,4-dihydroxy 2-butanone 4-phosphate synthase / GTP cyclohydrolase II: ribA.
6. 5-Amino-6-(1-D-ribitylamino)uracil + L-3,4-Dihydroxybutan-2-one 4-phosphate <=> 6,7-Dimethyl-8-(D-ribityl)lumazine. 5-Amino-6-(1-D-ribitylamino)uracil + L-3,4-Dihydroxybutan-2-one 4-phosphate <=> 6,7-Dimethyl-8-(D-ribityl)lumazine + 2 H2O + Orthophosphate (R04457, EC 2.5.1.78). Catalysed by 6,7-dimethyl-8-ribityllumazine synthase: ribH2 (SM11_chr1038), ribH (SM11_chr2449).
7. 6,7-Dimethyl-8-(D-ribityl)lumazine <=> Riboflavin. 2 6,7-Dimethyl-8-(D-ribityl)lumazine <=> Riboflavin + 5-Amino-6-(1-D-ribitylamino)uracil (R00066, EC 2.5.1.9). Catalysed by riboflavin synthase: ribE (SM11_chr2453).
8. Riboflavin <=> FMN. ATP + Riboflavin <=> ADP + FMN (R00549, EC 2.7.1.26). Catalysed by riboflavin kinase / FMN adenylyltransferase: ribF (SM11_chr0451).
9. FMN <=> FAD. ATP + FMN <=> Diphosphate + FAD (R00161, EC 2.7.7.2). Catalysed by riboflavin kinase / FMN adenylyltransferase: ribF.

[Heme biosynthesis, plants and bacteria, glutamate => heme (module M00121, partly present)]
1. L-Glutamate <=> L-Glutamyl-tRNA(Glu). tRNA(Glu) + L-Glutamate + ATP <=> L-Glutamyl-tRNA(Glu) + Diphosphate + AMP (R05578, EC 6.1.1.17). Catalysed by glutamyl-tRNA synthetase: gltX (SM11_chr3075).
2. L-Glutamyl-tRNA(Glu) <=> (S)-4-Amino-5-oxopentanoate. Reaction R04109. No gene is listed for this step.
3. (S)-4-Amino-5-oxopentanoate <=> 5-Aminolevulinate. 5-Aminolevulinate <=> (S)-4-Amino-5-oxopentanoate (R02272, EC 5.4.3.8). Catalysed by glutamate-1-semialdehyde 2,1-aminomutase: SM11_pC1234.
4. 5-Aminolevulinate <=> Porphobilinogen. 2 5-Aminolevulinate <=> Porphobilinogen + 2 H2O (R00036, EC 4.2.1.24). Catalysed by porphobilinogen synthase: hemB (SM11_chr2460).
5. Porphobilinogen <=> Hydroxymethylbilane. 4 Porphobilinogen + H2O <=> Hydroxymethylbilane + 4 Ammonia (R00084, EC 2.5.1.61). Catalysed by hydroxymethylbilane synthase: hemC (SM11_chr3260).
6. Hydroxymethylbilane <=> Uroporphyrinogen III. Hydroxymethylbilane <=> Uroporphyrinogen III + H2O (R03165, EC 4.2.1.75). Catalysed by uroporphyrinogen-III synthase: hemD (SM11_chr3261).
7. Uroporphyrinogen III <=> Coproporphyrinogen III. Uroporphyrinogen III <=> Coproporphyrinogen III + 4 CO2 (R03197, EC 4.1.1.37). Catalysed by uroporphyrinogen decarboxylase: hemE (SM11_chr3465).
8. Coproporphyrinogen III <=> Protoporphyrinogen IX. Coproporphyrinogen III + Oxygen <=> Protoporphyrinogen IX + 2 CO2 + 2 H2O (R03220, EC 1.3.3.3). Catalysed by coproporphyrinogen III oxidase: hemF (SM11_chr1572).
9. Protoporphyrinogen IX => Protoporphyrin. Protoporphyrinogen IX + 3 Acceptor <=> Protoporphyrin + 3 Reduced acceptor (R12605, EC 1.3.99.-). Catalysed by protoporphyrinogen IX oxidase: SM11_chr3464.
10. Protoporphyrin <=> Heme. Protoporphyrin + Fe2+ <=> Heme + 2 H+ (R00310, EC 4.98.1.1). Catalysed by protoporphyrin/coproporphyrin ferrochelatase: hemH (SM11_chr2968).

[C5 isoprenoid biosynthesis, non-mevalonate pathway (module M00096, partly present)]
1. D-Glyceraldehyde 3-phosphate + Pyruvate <=> 1-Deoxy-D-xylulose 5-phosphate. Pyruvate + D-Glyceraldehyde 3-phosphate <=> 1-Deoxy-D-xylulose 5-phosphate + CO2 (R05636, EC 2.2.1.7). Catalysed by 1-deoxy-D-xylulose-5-phosphate synthase: dxs (SM11_chr0535).
2. 1-Deoxy-D-xylulose 5-phosphate <=> 2-C-Methyl-D-erythritol 4-phosphate. 2-C-Methyl-D-erythritol 4-phosphate + NADP+ <=> 1-Deoxy-D-xylulose 5-phosphate + NADPH + H+ (R05688, EC 1.1.1.267). Catalysed by 1-deoxy-D-xylulose-5-phosphate reductoisomerase: dxr (SM11_chr3165).
3. 2-C-Methyl-D-erythritol 4-phosphate <=> 4-(Cytidine 5'-diphospho)-2-C-methyl-D-erythritol. 2-C-Methyl-D-erythritol 4-phosphate + CTP <=> 4-(Cytidine 5'-diphospho)-2-C-methyl-D-erythritol + Diphosphate (R05633, EC 2.7.7.60). Catalysed by 2-C-methyl-D-erythritol 4-phosphate cytidylyltransferase / 2-C-methyl-D-erythritol 2,4-cyclodiphosphate synthase: ispDF (SM11_chr2112).
4. 4-(Cytidine 5'-diphospho)-2-C-methyl-D-erythritol <=> 2-Phospho-4-(cytidine 5'-diphospho)-2-C-methyl-D-erythritol. 4-(Cytidine 5'-diphospho)-2-C-methyl-D-erythritol + ATP <=> 2-Phospho-4-(cytidine 5'-diphospho)-2-C-methyl-D-erythritol + ADP (R05634, EC 2.7.1.148). Catalysed by 4-diphosphocytidyl-2-C-methyl-D-erythritol kinase: ispE (SM11_chr0497).
5. 2-Phospho-4-(cytidine 5'-diphospho)-2-C-methyl-D-erythritol <=> 2-C-Methyl-D-erythritol 2,4-cyclodiphosphate. 2-Phospho-4-(cytidine 5'-diphospho)-2-C-methyl-D-erythritol <=> 2-C-Methyl-D-erythritol 2,4-cyclodiphosphate + CMP (R05637, EC 4.6.1.12). Catalysed by 2-C-methyl-D-erythritol 4-phosphate cytidylyltransferase / 2-C-methyl-D-erythritol 2,4-cyclodiphosphate synthase: ispDF.
6. 2-C-Methyl-D-erythritol 2,4-cyclodiphosphate <=> 1-Hydroxy-2-methyl-2-butenyl 4-diphosphate. 2-C-Methyl-D-erythritol 2,4-cyclodiphosphate + 2 Reduced ferredoxin <=> 1-Hydroxy-2-methyl-2-butenyl 4-diphosphate + H2O + 2 Oxidized ferredoxin (R08689, EC 1.17.7.1). Catalysed by (E)-4-hydroxy-3-methylbut-2-enyl-diphosphate synthase: ispG (SM11_chr3398). Alternatively: 1-Hydroxy-2-methyl-2-butenyl 4-diphosphate + H2O + Oxidized flavodoxin <=> 2-C-Methyl-D-erythritol 2,4-cyclodiphosphate + Reduced flavodoxin (R10859, EC 1.17.7.3). Catalysed by (E)-4-hydroxy-3-methylbut-2-enyl-diphosphate synthase: ispG.
7. 1-Hydroxy-2-methyl-2-butenyl 4-diphosphate <=> Isopentenyl diphosphate. 1-Hydroxy-2-methyl-2-butenyl 4-diphosphate + 2 Reduced ferredoxin + 2 H+ <=> Isopentenyl diphosphate + 2 Oxidized ferredoxin + H2O (R05884, EC 1.17.7.4). Catalysed by 4-hydroxy-3-methylbut-2-en-1-yl diphosphate reductase: ispH (SM11_chr0568).
8. Isopentenyl diphosphate <=> Dimethylallyl diphosphate. Reaction R01123. No gene is listed for this step.

[Lysine biosynthesis, DAP aminotransferase pathway, aspartate => lysine (module M00527, partly present)]
1. L-Aspartate <=> 4-Phospho-L-aspartate. Reaction R00480 (lysC, SM11_pC1241), as in step 1 of module M00018.
2. 4-Phospho-L-aspartate <=> L-Aspartate 4-semialdehyde. Reaction R02291 (asd), as in step 2 of module M00018.
3. L-Aspartate 4-semialdehyde <=> (2S,4S)-4-Hydroxy-2,3,4,5-tetrahydrodipicolinate. L-Aspartate 4-semialdehyde + Pyruvate <=> (2S,4S)-4-Hydroxy-2,3,4,5-tetrahydrodipicolinate + H2O (R10147, EC 4.3.3.7). Catalysed by 4-hydroxy-tetrahydrodipicolinate synthase: dapA1 (SM11_chr0723), SM11_pC0419, mosA (SM11_pC1260), dapA3 (SM11_pD0281), dapA2 (SM11_pD1452).
4. (2S,4S)-4-Hydroxy-2,3,4,5-tetrahydrodipicolinate <=> 2,3,4,5-Tetrahydrodipicolinate. 2,3,4,5-Tetrahydrodipicolinate + NAD+ + H2O <=> (2S,4S)-4-Hydroxy-2,3,4,5-tetrahydrodipicolinate + NADH + H+ (R04198, EC 1.17.1.8). Catalysed by 4-hydroxy-tetrahydrodipicolinate reductase: dapB (SM11_chr3635). Alternatively: 2,3,4,5-Tetrahydrodipicolinate + NADP+ + H2O <=> (2S,4S)-4-Hydroxy-2,3,4,5-tetrahydrodipicolinate + NADPH + H+ (R04199, EC 1.17.1.8). Catalysed by 4-hydroxy-tetrahydrodipicolinate reductase: dapB.
5. 2,3,4,5-Tetrahydrodipicolinate <=> LL-2,6-Diaminoheptanedioate. Reaction R07613. No gene is listed for this step.
6. LL-2,6-Diaminoheptanedioate <=> meso-2,6-Diaminoheptanedioate (R02735, EC 5.1.1.7). Catalysed by diaminopimelate epimerase: dapF (SM11_chr3367).
